Path2Models BMID000000142044: Zeatin biosynthesis
Organism: Ruthia magnifica subsp. Calyptogena magnifica
1 reaction and 1 gene.
The model assigns no subsystems; reactions are grouped by the KEGG pathway of their KEGG reaction, so a group may be only a fragment of its pathway. Arrows are two-way because the pipeline did not curate directions.

- Dimethylallyl diphosphate + polynucleotide <=> diphosphate(3-) + tRNA containing 6-isopentenyladenosine in the intracellular. delta2-isopentenyl-diphosphate:tRNA isopentenyltransferase (EC 2.5.1.75, 2.5.1.8), encoded by Rmag_0765.